Biosynthesis of cofactors - Brachybacterium faecium
KEGG pathway bfa01240
Organism: Brachybacterium faecium (Prokaryotes > Bacteria > Actinomycetota > Brachybacterium)
The steps and any description are KEGG's general ones. This genome's genes are matched to them by orthology.
Class: Pathway map

Siroheme biosynthesis, glutamyl-tRNA => siroheme (module M00846, complete in this genome):
(1) L-Glutamyl-tRNA(Glu) => (S)-4-Amino-5-oxopentanoate. L-Glutamyl-tRNA(Glu) + NADPH + H+ <=> (S)-4-Amino-5-oxopentanoate + tRNA(Glu) + NADP+ (R04109, EC 1.2.1.70). Catalysed by glutamyl-tRNA reductase: Bfae_26740.
(2) (S)-4-Amino-5-oxopentanoate => 5-Aminolevulinate. 5-Aminolevulinate <=> (S)-4-Amino-5-oxopentanoate (R02272, EC 5.4.3.8). Catalysed by glutamate-1-semialdehyde 2,1-aminomutase: Bfae_26820.
(3) 5-Aminolevulinate => Porphobilinogen. 2 5-Aminolevulinate <=> Porphobilinogen + 2 H2O (R00036, EC 4.2.1.24). Catalysed by porphobilinogen synthase: Bfae_26810.
(4) Porphobilinogen => Hydroxymethylbilane. 4 Porphobilinogen + H2O <=> Hydroxymethylbilane + 4 Ammonia (R00084, EC 2.5.1.61). Catalysed by hydroxymethylbilane synthase: Bfae_26790.
(5) Hydroxymethylbilane => Uroporphyrinogen III. Hydroxymethylbilane <=> Uroporphyrinogen III + H2O (R03165, EC 4.2.1.75). Catalysed by uroporphyrinogen-III synthase: Bfae_26800.
(6) Uroporphyrinogen III => Precorrin 2. 2 S-Adenosyl-L-methionine + Uroporphyrinogen III <=> 2 S-Adenosyl-L-homocysteine + Precorrin 2 (R03194, EC 2.1.1.107). Catalysed by uroporphyrin-III C-methyltransferase / precorrin-2 dehydrogenase / sirohydrochlorin ferrochelatase: Bfae_18840.
(7) Precorrin 2 => Sirohydrochlorin. Precorrin 2 + NAD+ <=> Sirohydrochlorin + NADH + H+ (R03947, EC 1.3.1.76). Catalysed by uroporphyrin-III C-methyltransferase / precorrin-2 dehydrogenase / sirohydrochlorin ferrochelatase: Bfae_18840.
(8) Sirohydrochlorin => Siroheme. Siroheme + 2 H+ <=> Fe2+ + Sirohydrochlorin (R02864, EC 4.99.1.4). Catalysed by uroporphyrin-III C-methyltransferase / precorrin-2 dehydrogenase / sirohydrochlorin ferrochelatase: Bfae_18840.

Pyrimidine ribonucleotide biosynthesis, UMP => UDP/UTP,CDP/CTP (module M00052, complete in this genome):
(1) UMP <=> UDP. ATP + UMP <=> ADP + UDP (R00158, EC 2.7.4.22). Catalysed by uridylate kinase: Bfae_10140.
(2) UDP <=> UTP. ATP + UDP <=> ADP + UTP (R00156, EC 2.7.4.6). Catalysed by nucleoside-diphosphate kinase: Bfae_09920.
(3) UTP => CTP. ATP + UTP + Ammonia <=> ADP + Orthophosphate + CTP (R00571, EC 6.3.4.2). Catalysed by CTP synthase: Bfae_13730. Alternatively: ATP + UTP + L-Glutamine + H2O <=> ADP + Orthophosphate + CTP + L-Glutamate (R00573, EC 6.3.4.2). Catalysed by CTP synthase: Bfae_13730.
(4) CTP <=> CDP. ATP + CDP <=> ADP + CTP (R00570, EC 2.7.4.6). Catalysed by nucleoside-diphosphate kinase: Bfae_09920.

NAD biosynthesis, aspartate => quinolinate => NAD (module M00115, complete in this genome):
(1) L-Aspartate => Iminoaspartate. L-Aspartate + Oxygen <=> Iminoaspartate + Hydrogen peroxide (R00481, EC 1.4.3.16). Catalysed by L-aspartate oxidase: Bfae_03760.
(2) Iminoaspartate => Quinolinate. Quinolinate + 2 H2O + Orthophosphate <=> Iminoaspartate + Glycerone phosphate (R04292, EC 2.5.1.72). Catalysed by quinolinate synthase: Bfae_03750.
(3) Quinolinate => Nicotinate D-ribonucleotide. Nicotinate D-ribonucleotide + Diphosphate + CO2 <=> Quinolinate + 5-Phospho-alpha-D-ribose 1-diphosphate (R03348, EC 2.4.2.19). Catalysed by nicotinate-nucleotide pyrophosphorylase (carboxylating): Bfae_03770.
(4) Nicotinate D-ribonucleotide => Deamino-NAD+. ATP + Nicotinate D-ribonucleotide <=> Diphosphate + Deamino-NAD+ (R03005, EC 2.7.7.18). Catalysed by nicotinate-nucleotide adenylyltransferase: Bfae_18210.
(5) Deamino-NAD+ => NAD+. ATP + Deamino-NAD+ + L-Glutamine + H2O <=> AMP + Diphosphate + NAD+ + L-Glutamate (R00257, EC 6.3.5.1). Catalysed by NAD+ synthase (glutamine-hydrolysing): Bfae_28360.

Coenzyme A biosynthesis, pantothenate => CoA (module M00120, complete in this genome):
(1) Pantothenate => D-4'-Phosphopantothenate. ATP + Pantothenate <=> ADP + D-4'-Phosphopantothenate (R03018, EC 2.7.1.33). Catalysed by type I pantothenate kinase: Bfae_23200.
(2) D-4'-Phosphopantothenate => (R)-4'-Phosphopantothenoyl-L-cysteine. CTP + D-4'-Phosphopantothenate + L-Cysteine <=> CMP + Diphosphate + (R)-4'-Phosphopantothenoyl-L-cysteine (R04231, EC 6.3.2.5). Catalysed by phosphopantothenoylcysteine decarboxylase / phosphopantothenate---cysteine ligase: Bfae_14820.
(3) (R)-4'-Phosphopantothenoyl-L-cysteine => Pantetheine 4'-phosphate. (R)-4'-Phosphopantothenoyl-L-cysteine <=> Pantetheine 4'-phosphate + CO2 (R03269, EC 4.1.1.36). Catalysed by phosphopantothenoylcysteine decarboxylase / phosphopantothenate---cysteine ligase: Bfae_14820.
(4) Pantetheine 4'-phosphate => Dephospho-CoA. ATP + Pantetheine 4'-phosphate <=> Diphosphate + Dephospho-CoA (R03035, EC 2.7.7.3). Catalysed by pantetheine-phosphate adenylyltransferase: Bfae_18380.
(5) Dephospho-CoA => CoA. ATP + Dephospho-CoA <=> ADP + CoA (R00130, EC 2.7.1.24). Catalysed by dephospho-CoA kinase: Bfae_15060.

Adenine ribonucleotide biosynthesis, IMP => ADP,ATP (module M00049, complete in this genome):
(1) IMP => N6-(1,2-Dicarboxyethyl)-AMP. GTP + IMP + L-Aspartate <=> GDP + Orthophosphate + N6-(1,2-Dicarboxyethyl)-AMP (R01135, EC 6.3.4.4). Catalysed by adenylosuccinate synthase: Bfae_08920.
(2) N6-(1,2-Dicarboxyethyl)-AMP => AMP. N6-(1,2-Dicarboxyethyl)-AMP <=> Fumarate + AMP (R01083, EC 4.3.2.2). Catalysed by adenylosuccinate lyase: Bfae_25530.
(3) AMP => ADP. ATP + AMP <=> 2 ADP (R00127, EC 2.7.4.3). Catalysed by adenylate kinase: Bfae_23590.
(4) ADP => ATP. ATP + NDP <=> ADP + Nucleoside triphosphate (R00331, EC 2.7.4.6). Catalysed by nucleoside-diphosphate kinase: Bfae_09920.

C1-unit interconversion, prokaryotes (module M00140, complete in this genome):
(1) Tetrahydrofolate => 5,10-Methylenetetrahydrofolate. 5,10-Methylenetetrahydrofolate + Glycine + H2O <=> Tetrahydrofolate + L-Serine (R00945, EC 2.1.2.1). Catalysed by glycine hydroxymethyltransferase: Bfae_21370.
(2) 5,10-Methylenetetrahydrofolate <=> 5,10-Methenyltetrahydrofolate. 5,10-Methylenetetrahydrofolate + NADP+ <=> 5,10-Methenyltetrahydrofolate + NADPH (R01220, EC 1.5.1.5). Catalysed by methylenetetrahydrofolate dehydrogenase (NADP+) / methenyltetrahydrofolate cyclohydrolase: Bfae_21360.
(3) 5,10-Methenyltetrahydrofolate <=> 10-Formyltetrahydrofolate. 5,10-Methenyltetrahydrofolate + H2O <=> 10-Formyltetrahydrofolate + H+ (R01655, EC 3.5.4.9). Catalysed by methylenetetrahydrofolate dehydrogenase (NADP+) / methenyltetrahydrofolate cyclohydrolase: Bfae_21360.
(4) 10-Formyltetrahydrofolate => Tetrahydrofolate. Tetrahydrofolate + Formate + ATP <=> ADP + Orthophosphate + 10-Formyltetrahydrofolate (R00943, EC 6.3.4.3). Catalysed by formate--tetrahydrofolate ligase: Bfae_25140.

Lipoic acid biosynthesis, plants and bacteria, octanoyl-ACP => dihydrolipoyl-E2/H (module M00881, complete in this genome):
(1) Octanoyl-[acp] => [Lipoyl-carrier protein E2]-N6-octanoyl-L-lysine. Octanoyl-[acp] + Lipoyl-carrier protein E2 <=> [Lipoyl-carrier protein E2]-N6-octanoyl-L-lysine + Acyl-carrier protein (R12427, EC 2.3.1.181). Catalysed by lipoyl(octanoyl) transferase: Bfae_16460.
(2) [Lipoyl-carrier protein E2]-N6-octanoyl-L-lysine => Enzyme N6-(dihydrolipoyl)lysine. [Lipoyl-carrier protein E2]-N6-octanoyl-L-lysine + [Fe-S] cluster scaffold protein carrying a [4Fe-4S]2+ cluster + 2 S-Adenosyl-L-methionine + 2 Reduced [2Fe-2S] ferredoxin + 8 H+ <=> Enzyme N6-(dihydrolipoyl)lysine + [Fe-S] cluster scaffold protein + 2 Hydrogen sulfide + 4 Fe2+ + 2 L-Methionine + 2 5'-Deoxyadenosine + 2 Oxidized [2Fe-2S] ferredoxin (R12423, EC 2.8.1.8). Catalysed by lipoyl synthase: Bfae_16470.
(3) From the substrate of step 1: Octanoyl-[acp] => [Glycine cleavage system H]-N6-octanoyl-L-lysine. Octanoyl-[acp] + Glycine cleavage system H <=> [Glycine cleavage system H]-N6-octanoyl-L-lysine + Acyl-carrier protein (R12428, EC 2.3.1.181). Catalysed by lipoyl(octanoyl) transferase: Bfae_16460.
(4) [Glycine cleavage system H]-N6-octanoyl-L-lysine => Dihydrolipoylprotein. [Glycine cleavage system H]-N6-octanoyl-L-lysine + [Fe-S] cluster scaffold protein carrying a [4Fe-4S]2+ cluster + 2 S-Adenosyl-L-methionine + 2 Reduced [2Fe-2S] ferredoxin + 8 H+ <=> Dihydrolipoylprotein + [Fe-S] cluster scaffold protein + 2 Hydrogen sulfide + 4 Fe2+ + 2 L-Methionine + 2 5'-Deoxyadenosine + 2 Oxidized [2Fe-2S] ferredoxin (R12424, EC 2.8.1.8). Catalysed by lipoyl synthase: Bfae_16470.

Heme biosynthesis, plants and bacteria, glutamate => heme (module M00121, partly present):
(1) L-Glutamate => L-Glutamyl-tRNA(Glu). tRNA(Glu) + L-Glutamate + ATP <=> L-Glutamyl-tRNA(Glu) + Diphosphate + AMP (R05578, EC 6.1.1.17). Catalysed by glutamyl-tRNA synthetase: Bfae_02060, Bfae_18620.
(2) L-Glutamyl-tRNA(Glu) => (S)-4-Amino-5-oxopentanoate. Reaction R04109 (Bfae_26740), as in step 1 of module M00846.
(3) (S)-4-Amino-5-oxopentanoate => 5-Aminolevulinate. Reaction R02272 (Bfae_26820), as in step 2 of module M00846.
(4) 5-Aminolevulinate => Porphobilinogen. Reaction R00036 (Bfae_26810), as in step 3 of module M00846.
(5) Porphobilinogen => Hydroxymethylbilane. Reaction R00084 (Bfae_26790), as in step 4 of module M00846.
(6) Hydroxymethylbilane => Uroporphyrinogen III. Reaction R03165 (Bfae_26800), as in step 5 of module M00846.
(7) Uroporphyrinogen III => Coproporphyrinogen III. Uroporphyrinogen III <=> Coproporphyrinogen III + 4 CO2 (R03197, EC 4.1.1.37). Catalysed by uroporphyrinogen decarboxylase: Bfae_26750.
(8) Coproporphyrinogen III => Protoporphyrinogen IX. Reaction R03220 or R06895. No gene is listed for this step.
(9) Protoporphyrinogen IX => Protoporphyrin. Protoporphyrinogen IX + 3 Oxygen <=> Protoporphyrin + 3 Hydrogen peroxide (R03222, EC 1.3.3.4). Catalysed by protoporphyrinogen/coproporphyrinogen III oxidase: Bfae_26760. Alternatively: Protoporphyrinogen IX + 3 Quinone <=> Protoporphyrin + 3 Hydroquinone (R09489, EC 1.3.5.3). Catalysed by menaquinone-dependent protoporphyrinogen oxidase: Bfae_00340.
(10) Protoporphyrin => Heme. Protoporphyrin + Fe2+ <=> Heme + 2 H+ (R00310, EC 4.98.1.1). Catalysed by protoporphyrin/coproporphyrin ferrochelatase: Bfae_26780.

Riboflavin biosynthesis, plants and bacteria, GTP => riboflavin/FMN/FAD (module M00125, partly present):
(1) GTP => 2,5-Diamino-6-(5-phospho-D-ribosylamino)pyrimidin-4(3H)-one. GTP + 4 H2O <=> Formate + 2,5-Diamino-6-(5-phospho-D-ribosylamino)pyrimidin-4(3H)-one + 2 Orthophosphate (R00425, EC 3.5.4.25). Catalysed by 3,4-dihydroxy 2-butanone 4-phosphate synthase / GTP cyclohydrolase II: Bfae_00080.
(2) 2,5-Diamino-6-(5-phospho-D-ribosylamino)pyrimidin-4(3H)-one => 5-Amino-6-(5'-phosphoribosylamino)uracil. 2,5-Diamino-6-(5-phospho-D-ribosylamino)pyrimidin-4(3H)-one + H2O <=> 5-Amino-6-(5'-phosphoribosylamino)uracil + Ammonia (R03459, EC 3.5.4.26). Catalysed by diaminohydroxyphosphoribosylaminopyrimidine deaminase / 5-amino-6-(5-phosphoribosylamino)uracil reductase: Bfae_00060.
(3) 5-Amino-6-(5'-phosphoribosylamino)uracil => 5-Amino-6-(5'-phospho-D-ribitylamino)uracil. 5-Amino-6-(5'-phospho-D-ribitylamino)uracil + NADP+ <=> 5-Amino-6-(5'-phosphoribosylamino)uracil + NADPH + H+ (R03458, EC 1.1.1.193). Catalysed by diaminohydroxyphosphoribosylaminopyrimidine deaminase / 5-amino-6-(5-phosphoribosylamino)uracil reductase: Bfae_00060.
(4) 5-Amino-6-(5'-phospho-D-ribitylamino)uracil => 5-Amino-6-(1-D-ribitylamino)uracil. Reaction R07280. No gene is listed for this step.
(5) New starting compound: D-Ribulose 5-phosphate => L-3,4-Dihydroxybutan-2-one 4-phosphate. D-Ribulose 5-phosphate <=> L-3,4-Dihydroxybutan-2-one 4-phosphate + Formate (R07281, EC 4.1.99.12). Catalysed by 3,4-dihydroxy 2-butanone 4-phosphate synthase / GTP cyclohydrolase II: Bfae_00080.
(6) 5-Amino-6-(1-D-ribitylamino)uracil + L-3,4-Dihydroxybutan-2-one 4-phosphate => 6,7-Dimethyl-8-(D-ribityl)lumazine. 5-Amino-6-(1-D-ribitylamino)uracil + L-3,4-Dihydroxybutan-2-one 4-phosphate <=> 6,7-Dimethyl-8-(D-ribityl)lumazine + 2 H2O + Orthophosphate (R04457, EC 2.5.1.78). Catalysed by 6,7-dimethyl-8-ribityllumazine synthase: Bfae_00090.
(7) 6,7-Dimethyl-8-(D-ribityl)lumazine => Riboflavin. 2 6,7-Dimethyl-8-(D-ribityl)lumazine <=> Riboflavin + 5-Amino-6-(1-D-ribitylamino)uracil (R00066, EC 2.5.1.9). Catalysed by riboflavin synthase: Bfae_00070.
(8) Riboflavin => FMN. ATP + Riboflavin <=> ADP + FMN (R00549, EC 2.7.1.26). Catalysed by riboflavin kinase / FMN adenylyltransferase: Bfae_10360.
(9) FMN => FAD. ATP + FMN <=> Diphosphate + FAD (R00161, EC 2.7.7.2). Catalysed by riboflavin kinase / FMN adenylyltransferase: Bfae_10360.

Heme biosynthesis, bacteria, glutamyl-tRNA => coproporphyrin III => heme (module M00926, partly present):
(1) L-Glutamyl-tRNA(Glu) => (S)-4-Amino-5-oxopentanoate. Reaction R04109 (Bfae_26740), as in step 1 of module M00846.
(2) (S)-4-Amino-5-oxopentanoate => 5-Aminolevulinate. Reaction R02272 (Bfae_26820), as in step 2 of module M00846.
(3) 5-Aminolevulinate => Porphobilinogen. Reaction R00036 (Bfae_26810), as in step 3 of module M00846.
(4) Porphobilinogen => Hydroxymethylbilane. Reaction R00084 (Bfae_26790), as in step 4 of module M00846.
(5) Hydroxymethylbilane => Uroporphyrinogen III. Reaction R03165 (Bfae_26800), as in step 5 of module M00846.
(6) Uroporphyrinogen III => Coproporphyrinogen III. Reaction R03197 (Bfae_26750), as in step 7 of module M00121.
(7) Coproporphyrinogen III => Coproporphyrin III. Coproporphyrinogen III + 3 Oxygen <=> Coproporphyrin III + 3 Hydrogen peroxide (R04178, EC 1.3.3.15). Catalysed by protoporphyrinogen/coproporphyrinogen III oxidase: Bfae_26760.
(8) Coproporphyrin III => Fe-coproporphyrin III. Fe-coproporphyrin III + 2 H+ <=> Coproporphyrin III + Fe2+ (R11329, EC 4.99.1.9). Catalysed by protoporphyrin/coproporphyrin ferrochelatase: Bfae_26780.
(9) Fe-coproporphyrin III => Heme. Reaction R11522. No gene is listed for this step.

Menaquinone biosynthesis, chorismate (+ polyprenyl-PP) => menaquinol (module M00116, partly present):
(1) Chorismate <=> Isochorismate (R01717, EC 5.4.4.2). Catalysed by menaquinone-specific isochorismate synthase: Bfae_24140.
(2) Isochorismate => 2-Succinyl-5-enolpyruvyl-6-hydroxy-3-cyclohexene-1-carboxylate. Isochorismate + 2-Oxoglutarate <=> 2-Succinyl-5-enolpyruvyl-6-hydroxy-3-cyclohexene-1-carboxylate + CO2 (R08165, EC 2.2.1.9). Catalysed by 2-succinyl-5-enolpyruvyl-6-hydroxy-3-cyclohexene-1-carboxylate synthase: Bfae_24160.
(3) 2-Succinyl-5-enolpyruvyl-6-hydroxy-3-cyclohexene-1-carboxylate => (1R,6R)-6-Hydroxy-2-succinylcyclohexa-2,4-diene-1-carboxylate. Reaction R08166. No gene is listed for this step.
(4) (1R,6R)-6-Hydroxy-2-succinylcyclohexa-2,4-diene-1-carboxylate => 2-Succinylbenzoate. 2-Succinylbenzoate + H2O <=> (1R,6R)-6-Hydroxy-2-succinylcyclohexa-2,4-diene-1-carboxylate (R04031, EC 4.2.1.113). Catalysed by o-succinylbenzoate synthase: Bfae_24170.
(5) 2-Succinylbenzoate => 2-Succinylbenzoyl-CoA. ATP + 2-Succinylbenzoate + CoA <=> AMP + Diphosphate + 2-Succinylbenzoyl-CoA (R04030, EC 6.2.1.26). Catalysed by o-succinylbenzoate---CoA ligase: Bfae_24190.
(6) 2-Succinylbenzoyl-CoA => 1,4-Dihydroxy-2-naphthoyl-CoA. 2-Succinylbenzoyl-CoA <=> 1,4-Dihydroxy-2-naphthoyl-CoA + H2O (R07263, EC 4.1.3.36). Catalysed by naphthoate synthase: Bfae_24180.
(7) 1,4-Dihydroxy-2-naphthoyl-CoA => 1,4-Dihydroxy-2-naphthoate. Reaction R07262. No gene is listed for this step.
(8) 1,4-Dihydroxy-2-naphthoate + all-trans-Polyprenyl diphosphate => Demethylmenaquinol. all-trans-Polyprenyl diphosphate + 1,4-Dihydroxy-2-naphthoate <=> Demethylmenaquinol + Diphosphate + CO2 (R10757, EC 2.5.1.74). Catalysed by 1,4-dihydroxy-2-naphthoate polyprenyltransferase: Bfae_24200.
(9) Demethylmenaquinol => Menaquinol. Demethylmenaquinol + S-Adenosyl-L-methionine <=> Menaquinol + S-Adenosyl-L-homocysteine (R09736, EC 2.1.1.163). Catalysed by demethylmenaquinone methyltransferase / 2-methoxy-6-polyprenyl-1,4-benzoquinol methylase: Bfae_13540.

De novo pyrimidine biosynthesis, glutamine (+ PRPP) => UMP (module M00051, partly present):
(1) L-Glutamine => Carbamoyl phosphate. 2 ATP + L-Glutamine + HCO3- + H2O <=> 2 ADP + Orthophosphate + L-Glutamate + Carbamoyl phosphate (R00575, EC 6.3.5.5). Catalysed by carbamoyl-phosphate synthase large subunit: Bfae_14770; carbamoyl-phosphate synthase small subunit: Bfae_14760.
(2) Carbamoyl phosphate => N-Carbamoyl-L-aspartate. Carbamoyl phosphate + L-Aspartate <=> Orthophosphate + N-Carbamoyl-L-aspartate (R01397, EC 2.1.3.2). Catalysed by aspartate carbamoyltransferase catalytic subunit: Bfae_14730.
(3) N-Carbamoyl-L-aspartate => (S)-Dihydroorotate. (S)-Dihydroorotate + H2O <=> N-Carbamoyl-L-aspartate (R01993, EC 3.5.2.3). Catalysed by dihydroorotase: Bfae_14740.
(4) (S)-Dihydroorotate => Orotate. (S)-Dihydroorotate + Quinone <=> Orotate + Hydroquinone (R01868, EC 1.3.5.2). Catalysed by dihydroorotate dehydrogenase: Bfae_16390.
(5) Orotate + 5-Phospho-alpha-D-ribose 1-diphosphate => Orotidine 5'-phosphate. Orotidine 5'-phosphate + Diphosphate <=> Orotate + 5-Phospho-alpha-D-ribose 1-diphosphate (R01870, EC 2.4.2.10). Catalysed by orotate phosphoribosyltransferase: Bfae_25780.
(6) Orotidine 5'-phosphate => UMP. Orotidine 5'-phosphate <=> UMP + CO2 (R00965, EC 4.1.1.23). Catalysed by orotidine-5'-phosphate decarboxylase: Bfae_14780.

Thiamine biosynthesis, prokaryotes, AIR (+ DXP/glycine) => TMP/TPP (module M00895, partly present):
(1) Sulfur-carrier protein => Adenylyl-[sulfur-carrier protein]. Reaction R07459. No gene is listed for this step.
(2) Adenylyl-[sulfur-carrier protein] => Thiocarboxy-[sulfur-carrier protein]. Reaction R07461. No gene is listed for this step.
(3) New starting compound: Glycine => Iminoglycine. Glycine + Oxygen <=> Iminoglycine + Hydrogen peroxide (R07463, EC 1.4.3.19). Catalysed by glycine oxidase: Bfae_01740.
(4) 1-Deoxy-D-xylulose 5-phosphate + Iminoglycine + Thiocarboxy-[sulfur-carrier protein] => 2-[(2R,5Z)-2-Carboxy-4-methylthiazol-5(2H)-ylidene]ethyl phosphate. 1-Deoxy-D-xylulose 5-phosphate + Iminoglycine + Thiocarboxy-[sulfur-carrier protein] <=> 2-[(2R,5Z)-2-Carboxy-4-methylthiazol-5(2H)-ylidene]ethyl phosphate + Sulfur-carrier protein + 2 H2O (R10247, EC 2.8.1.10). Catalysed by thiazole synthase: Bfae_01720.
(5) 2-[(2R,5Z)-2-Carboxy-4-methylthiazol-5(2H)-ylidene]ethyl phosphate => 2-(2-Carboxy-4-methylthiazol-5-yl)ethyl phosphate. Reaction R09977. No gene is listed for this step.
(6) New starting compound: Aminoimidazole ribotide => 4-Amino-2-methyl-5-(phosphooxymethyl)pyrimidine. Reaction R03472. No gene is listed for this step.
(7) 4-Amino-2-methyl-5-(phosphooxymethyl)pyrimidine => 4-Amino-5-hydroxymethyl-2-methylpyrimidine diphosphate. ATP + 4-Amino-2-methyl-5-(phosphooxymethyl)pyrimidine <=> ADP + 4-Amino-5-hydroxymethyl-2-methylpyrimidine diphosphate (R04509, EC 2.7.4.7). Catalysed by hydroxymethylpyrimidine/phosphomethylpyrimidine kinase: Bfae_08080, Bfae_27340.
(8) 4-Amino-5-hydroxymethyl-2-methylpyrimidine diphosphate + 2-(2-Carboxy-4-methylthiazol-5-yl)ethyl phosphate => Thiamin monophosphate. 4-Amino-5-hydroxymethyl-2-methylpyrimidine diphosphate + 2-(2-Carboxy-4-methylthiazol-5-yl)ethyl phosphate <=> Thiamin monophosphate + Diphosphate + CO2 (R10712, EC 2.5.1.3). Catalysed by thiamine-phosphate pyrophosphorylase: Bfae_27370.
(9) Thiamin monophosphate => Thiamin diphosphate. ATP + Thiamin monophosphate <=> ADP + Thiamin diphosphate (R00617, EC 2.7.4.16). Catalysed by thiamine-monophosphate kinase: Bfae_18480.

Pantothenate biosynthesis, valine/L-aspartate => pantothenate (module M00119, partly present):
(1) L-Valine <=> 3-Methyl-2-oxobutanoic acid. L-Valine + 2-Oxoglutarate <=> 3-Methyl-2-oxobutanoic acid + L-Glutamate (R01214, EC 2.6.1.42). Catalysed by branched-chain amino acid aminotransferase: Bfae_18760.
(2) 3-Methyl-2-oxobutanoic acid => 2-Dehydropantoate. 5,10-Methylenetetrahydrofolate + 3-Methyl-2-oxobutanoic acid + H2O <=> Tetrahydrofolate + 2-Dehydropantoate (R01226, EC 2.1.2.11). Catalysed by 3-methyl-2-oxobutanoate hydroxymethyltransferase: Bfae_16600.
(3) 2-Dehydropantoate => (R)-Pantoate. Reaction R02472. No gene is listed for this step.
(4) New starting compound: L-Aspartate => beta-Alanine. L-Aspartate <=> beta-Alanine + CO2 (R00489, EC 4.1.1.11). Catalysed by aspartate 1-decarboxylase: Bfae_12570.
(5) (R)-Pantoate + beta-Alanine => Pantothenate. ATP + (R)-Pantoate + beta-Alanine <=> AMP + Diphosphate + Pantothenate (R02473, EC 6.3.2.1). Catalysed by pantoate--beta-alanine ligase: Bfae_12880.

Molybdenum cofactor biosynthesis, GTP => molybdenum cofactor (module M00880, partly present):
(1) GTP => (8S)-3',8-Cyclo-7,8-dihydroguanosine 5'-triphosphate. GTP + S-Adenosyl-L-methionine + Reduced acceptor <=> (8S)-3',8-Cyclo-7,8-dihydroguanosine 5'-triphosphate + 5'-Deoxyadenosine + L-Methionine + Acceptor (R09394, EC 4.1.99.22). Catalysed by GTP 3',8-cyclase: Bfae_08560.
(2) (8S)-3',8-Cyclo-7,8-dihydroguanosine 5'-triphosphate => Precursor Z. (8S)-3',8-Cyclo-7,8-dihydroguanosine 5'-triphosphate + H2O <=> Precursor Z + Diphosphate (R11372, EC 4.6.1.17). Catalysed by cyclic pyranopterin monophosphate synthase: Bfae_08580.
(3) Precursor Z => Molybdopterin. Precursor Z + 2 Thiocarboxy-[sulfur-carrier protein] <=> Molybdopterin + 2 Sulfur-carrier protein (R09395, EC 2.8.1.12). Catalysed by molybdopterin synthase catalytic subunit: Bfae_08600.
(4) Molybdopterin => Adenylated molybdopterin. Reaction R09726. No gene is listed for this step.
(5) Adenylated molybdopterin => Molybdoenzyme molybdenum cofactor. Adenylated molybdopterin + Molybdate <=> Molybdoenzyme molybdenum cofactor + AMP + H2O (R09735, EC 2.10.1.1). Catalysed by molybdopterin molybdotransferase: Bfae_08530, Bfae_08570.

Further reactions:
  Malonyl-[acp] methyl ester => 3-Ketoglutaryl-[acp] methyl ester. Malonyl-[acp] methyl ester + Malonyl-[acyl-carrier protein] <=> 3-Ketoglutaryl-[acp] methyl ester + CO2 + Acyl-carrier protein (R10115, EC 2.3.1.179). Catalysed by 3-oxoacyl-[acyl-carrier-protein] synthase II: Bfae_16770.
  3-Ketoglutaryl-[acp] methyl ester => 3-Hydroxyglutaryl-[acp] methyl ester. 3-Ketoglutaryl-[acp] methyl ester + NADPH + H+ <=> 3-Hydroxyglutaryl-[acp] methyl ester + NADP+ (R10116, EC 1.1.1.100). Catalysed by 3-oxoacyl-[acyl-carrier protein] reductase: Bfae_01770, Bfae_15900, Bfae_20000, Bfae_23470, Bfae_26420, Bfae_30660.
  Glutaryl-[acp] methyl ester => 3-Ketopimeloyl-[acp] methyl ester. Glutaryl-[acp] methyl ester + Malonyl-[acyl-carrier protein] <=> 3-Ketopimeloyl-[acp] methyl ester + CO2 + Acyl-carrier protein (R10119, EC 2.3.1.179). Catalysed by 3-oxoacyl-[acyl-carrier-protein] synthase II: Bfae_16770.
  3-Ketopimeloyl-[acp] methyl ester => 3-Hydroxypimeloyl-[acp] methyl ester. 3-Ketopimeloyl-[acp] methyl ester + NADPH + H+ <=> 3-Hydroxypimeloyl-[acp] methyl ester + NADP+ (R10120, EC 1.1.1.100). Catalysed by 3-oxoacyl-[acyl-carrier protein] reductase: Bfae_01770, Bfae_15900, Bfae_20000, Bfae_23470, Bfae_26420, Bfae_30660.
  2-Methoxy-6-all-trans-polyprenyl-1,4-benzoquinol => 5-Methoxy-2-methyl-3-(all-trans-polyprenyl)benzene-1,4-diol. S-Adenosyl-L-methionine + 2-Methoxy-6-all-trans-polyprenyl-1,4-benzoquinol <=> S-Adenosyl-L-homocysteine + 5-Methoxy-2-methyl-3-(all-trans-polyprenyl)benzene-1,4-diol (R09737, EC 2.1.1.201). Catalysed by demethylmenaquinone methyltransferase / 2-methoxy-6-polyprenyl-1,4-benzoquinol methylase: Bfae_13540.
  D-Fructose 6-phosphate => D-Mannose 6-phosphate. D-Mannose 6-phosphate <=> D-Fructose 6-phosphate (R00772, EC 5.3.1.8). Catalysed by mannose-6-phosphate isomerase: Bfae_02540.
  7,8-Dihydroneopterin => 6-(Hydroxymethyl)-7,8-dihydropterin. 7,8-Dihydroneopterin <=> Glycolaldehyde + 6-(Hydroxymethyl)-7,8-dihydropterin (R03504, EC 4.1.2.25). Catalysed by dihydroneopterin aldolase / 2-amino-4-hydroxy-6-hydroxymethyldihydropteridine diphosphokinase: Bfae_12830.
  6-(Hydroxymethyl)-7,8-dihydropterin => Dihydropteroate. 6-(Hydroxymethyl)-7,8-dihydropterin + 4-Aminobenzoate <=> Dihydropteroate + H2O (R03066, EC 2.5.1.15). Catalysed by dihydropteroate synthase: Bfae_12820, Bfae_26890.
  6-Hydroxymethyl-7,8-dihydropterin diphosphate => Dihydropteroate. 6-Hydroxymethyl-7,8-dihydropterin diphosphate + 4-Aminobenzoate <=> Diphosphate + Dihydropteroate (R03067, EC 2.5.1.15). Catalysed by dihydropteroate synthase: Bfae_12820, Bfae_26890.
  Dihydropteroate => Dihydrofolate. ATP + Dihydropteroate + L-Glutamate <=> ADP + Orthophosphate + Dihydrofolate (R02237, EC 6.3.2.12, 6.3.2.17). Catalysed by dihydrofolate synthase / folylpolyglutamate synthase: Bfae_09900.
  Dihydrofolate <=> Tetrahydrofolate. Tetrahydrofolate + NAD+ <=> Dihydrofolate + NADH + H+ (R00936, EC 1.5.1.3). Catalysed by dihydrofolate reductase: Bfae_29380.
  Dihydrofolate <=> Tetrahydrofolate. Tetrahydrofolate + NADP+ <=> Dihydrofolate + NADPH + H+ (R00939, EC 1.5.1.3). Catalysed by dihydrofolate reductase: Bfae_29380.
  D-Glucose 1-phosphate => UDP-glucose. UTP + D-Glucose 1-phosphate <=> Diphosphate + UDP-glucose (R00289, EC 2.7.7.9). Catalysed by UTP--glucose-1-phosphate uridylyltransferase: Bfae_17530.
  UDP-glucose => UDP-glucuronate. UDP-glucose + H2O + 2 NAD+ <=> UDP-glucuronate + 2 NADH + 2 H+ (R00286, EC 1.1.1.22). Catalysed by UDPglucose 6-dehydrogenase: Bfae_02040.
  2-Oxo-3-hydroxy-4-phosphobutanoate <=> O-Phospho-4-hydroxy-L-threonine. O-Phospho-4-hydroxy-L-threonine + 2-Oxoglutarate <=> 2-Oxo-3-hydroxy-4-phosphobutanoate + L-Glutamate (R05085, EC 2.6.1.52). Catalysed by phosphoserine aminotransferase: Bfae_13530.
  Pyridoxine phosphate => Pyridoxal phosphate. Pyridoxine phosphate + Oxygen <=> Hydrogen peroxide + Pyridoxal phosphate (R00278, EC 1.4.3.5). Catalysed by pyridoxamine 5'-phosphate oxidase: Bfae_30330.
  Coenzyme F420-0 => Coenzyme F420-1. Coenzyme F420-0 + GTP + L-Glutamate <=> Coenzyme F420-1 + GDP + Orthophosphate (R09399, EC 6.3.2.31). Catalysed by coenzyme F420-0:L-glutamate ligase / coenzyme F420-1:gamma-L-glutamate ligase: Bfae_20800.
  Coenzyme F420-1 => Coenzyme F420. Coenzyme F420-1 + GTP + L-Glutamate <=> Coenzyme F420 + GDP + Orthophosphate (R09400, EC 6.3.2.34). Catalysed by coenzyme F420-0:L-glutamate ligase / coenzyme F420-1:gamma-L-glutamate ligase: Bfae_20800.
  3-Aminopropanal => beta-Alanine. 3-Aminopropanal + NAD+ + H2O <=> beta-Alanine + NADH + H+ (R00904, EC 1.2.1.3). Catalysed by aldehyde dehydrogenase (NAD+): Bfae_02560.
  D-Ribose 5-phosphate + D-Glyceraldehyde 3-phosphate + L-Glutamine => Pyridoxal phosphate. D-Ribose 5-phosphate + D-Glyceraldehyde 3-phosphate + L-Glutamine <=> Pyridoxal phosphate + L-Glutamate + 3 H2O + Orthophosphate (R10089, EC 4.3.3.6). Catalysed by pyridoxal 5'-phosphate synthase pdxS subunit: Bfae_00350.
  Chorismate => 4-Amino-4-deoxychorismate. Chorismate + L-Glutamine <=> 4-Amino-4-deoxychorismate + L-Glutamate (R01716, EC 2.6.1.85). Catalysed by para-aminobenzoate synthetase component II: Bfae_27000; para-aminobenzoate synthetase / 4-amino-4-deoxychorismate lyase: Bfae_31460.
  4-Amino-4-deoxychorismate => 4-Aminobenzoate. 4-Amino-4-deoxychorismate <=> 4-Aminobenzoate + Pyruvate (R05553, EC 4.1.3.38). Catalysed by 4-amino-4-deoxychorismate lyase: Bfae_03810; para-aminobenzoate synthetase / 4-amino-4-deoxychorismate lyase: Bfae_31460.
  Heme => Heme O. Heme + H2O + trans,trans-Farnesyl diphosphate <=> Heme O + Diphosphate (R07411, EC 2.5.1.141). Catalysed by heme o synthase: Bfae_15280.
  Heme O => Heme A. Heme O + H2O + 2 Acceptor <=> Heme A + 2 Reduced acceptor (R07412, EC 1.17.99.9). Catalysed by heme a synthase: Bfae_14570.
  GTP => 7,8-Dihydroneopterin 3'-triphosphate. GTP + H2O <=> 7,8-Dihydroneopterin 3'-triphosphate + Formate (R00424, EC 3.5.4.16). Catalysed by GTP cyclohydrolase IA: Bfae_12810.
  4-Methyl-5-(2-phosphooxyethyl)thiazole + 4-Amino-5-hydroxymethyl-2-methylpyrimidine diphosphate => Thiamin monophosphate. 4-Amino-5-hydroxymethyl-2-methylpyrimidine diphosphate + 4-Methyl-5-(2-phosphooxyethyl)thiazole <=> Diphosphate + Thiamin monophosphate (R03223, EC 2.5.1.3). Catalysed by thiamine-phosphate pyrophosphorylase: Bfae_27370.
  NAD+ => NADP+. ATP + NAD+ <=> ADP + NADP+ (R00104, EC 2.7.1.23). Catalysed by NAD+ kinase: Bfae_13660.
  Dihydrofolate <=> Folate. Dihydrofolate + NAD+ <=> Folate + NADH + H+ (R02235, EC 1.5.1.3). Catalysed by dihydrofolate reductase: Bfae_29380.
  Folate => Tetrahydrofolate. Tetrahydrofolate + 2 NAD+ <=> Folate + 2 NADH + 2 H+ (R00937, EC 1.5.1.3). Catalysed by dihydrofolate reductase: Bfae_29380.
  Tetrahydrofolate <=> THF-L-glutamate. ATP + Tetrahydrofolate + L-Glutamate <=> ADP + Orthophosphate + THF-L-glutamate (R00942, EC 6.3.2.17). Catalysed by dihydrofolate synthase / folylpolyglutamate synthase: Bfae_09900.
  Folate => Tetrahydrofolate. Tetrahydrofolate + 2 NADP+ <=> Folate + 2 NADPH + 2 H+ (R00940, EC 1.5.1.3). Catalysed by dihydrofolate reductase: Bfae_29380.
  Dihydrofolate <=> Folate. Dihydrofolate + NADP+ <=> Folate + NADPH + H+ (R02236, EC 1.5.1.3). Catalysed by dihydrofolate reductase: Bfae_29380.
  4-Amino-5-hydroxymethyl-2-methylpyrimidine => 4-Amino-2-methyl-5-(phosphooxymethyl)pyrimidine. ATP + 4-Amino-5-hydroxymethyl-2-methylpyrimidine <=> ADP + 4-Amino-2-methyl-5-(phosphooxymethyl)pyrimidine (R03471, EC 2.7.1.49). Catalysed by hydroxymethylpyrimidine/phosphomethylpyrimidine kinase: Bfae_08080, Bfae_27340.
  5-(2-Hydroxyethyl)-4-methylthiazole => 4-Methyl-5-(2-phosphooxyethyl)thiazole. ATP + 5-(2-Hydroxyethyl)-4-methylthiazole <=> ADP + 4-Methyl-5-(2-phosphooxyethyl)thiazole (R04448, EC 2.7.1.50). Catalysed by hydroxyethylthiazole kinase: Bfae_27360.
  Enzyme N6-(dihydrolipoyl)lysine <=> Enzyme N6-(lipoyl)lysine. Enzyme N6-(dihydrolipoyl)lysine + NAD+ <=> Enzyme N6-(lipoyl)lysine + NADH + H+ (R07618, EC 1.8.1.4). Catalysed by dihydrolipoyl dehydrogenase: Bfae_16430.
  Pyridoxal <=> Pyridoxal phosphate. ATP + Pyridoxal <=> ADP + Pyridoxal phosphate (R00174, EC 2.7.1.35). Catalysed by pyridoxine kinase: Bfae_30100.
  L-Methionine => S-Adenosyl-L-methionine. Orthophosphate + Diphosphate + S-Adenosyl-L-methionine <=> ATP + L-Methionine + H2O (R00177, EC 2.5.1.6). Catalysed by S-adenosylmethionine synthetase: Bfae_14830.
  Nicotinamide => Nicotinate. Nicotinamide + H2O <=> Nicotinate + Ammonia (R01268, EC 3.5.1.19). Catalysed by nicotinamidase/pyrazinamidase: Bfae_06120.
  Nicotinate => Nicotinate D-ribonucleotide. Nicotinate D-ribonucleotide + Diphosphate + ADP + Orthophosphate <=> Nicotinate + 5-Phospho-alpha-D-ribose 1-diphosphate + ATP + H2O + H+ (R01724, EC 6.3.4.21). Catalysed by nicotinate phosphoribosyltransferase: Bfae_20100.
  Pyridoxine <=> Pyridoxine phosphate. ATP + Pyridoxine <=> ADP + Pyridoxine phosphate (R01909, EC 2.7.1.35). Catalysed by pyridoxine kinase: Bfae_30100.
  L-Cysteine => [Enzyme]-S-sulfanylcysteine. [Enzyme]-cysteine + L-Cysteine <=> [Enzyme]-S-sulfanylcysteine + L-Alanine (R07460, EC 2.8.1.7). Catalysed by cysteine desulfurase: Bfae_03780, Bfae_18960.
  Octanoic acid => [Lipoyl-carrier protein E2]-N6-octanoyl-L-lysine. ATP + Octanoic acid + Lipoyl-carrier protein E2 <=> [Lipoyl-carrier protein E2]-N6-octanoyl-L-lysine + AMP + Diphosphate (R12429, EC 6.3.1.20). Catalysed by lipoate---protein ligase: Bfae_09720.
  7,8-Dihydrobiopterin => Tetrahydrobiopterin. Tetrahydrobiopterin + NADP+ <=> 7,8-Dihydrobiopterin + NADPH + H+ (R11765, EC 1.5.1.3). Catalysed by dihydrofolate reductase: Bfae_29380.
  THF-polyglutamate <=> THF-polyglutamate. ATP + THF-polyglutamate(n) + L-Glutamate <=> ADP + Orthophosphate + THF-polyglutamate(n+1) (R04241, EC 6.3.2.17). Catalysed by dihydrofolate synthase / folylpolyglutamate synthase: Bfae_09900.

Modules complete in this genome:
  Adenine ribonucleotide biosynthesis, IMP => ADP,ATP (M00049)
  Pyrimidine ribonucleotide biosynthesis, UMP => UDP/UTP,CDP/CTP (M00052)
  C1-unit interconversion, prokaryotes (M00140)
  NAD biosynthesis, aspartate => quinolinate => NAD (M00115)
  Coenzyme A biosynthesis, pantothenate => CoA (M00120)
  Siroheme biosynthesis, glutamyl-tRNA => siroheme (M00846)
  Lipoic acid biosynthesis, plants and bacteria, octanoyl-ACP => dihydrolipoyl-E2/H (M00881)
